Pentose and glucuronate interconversions in Treponema pallidum subsp. pallidum DAL-1
Subsystem of Path2Models BMID000000141202, a genome-scale metabolic model of Treponema pallidum subsp. pallidum DAL-1. It holds 1 reaction and 1 gene.
The model assigns no subsystems; reactions are grouped by the KEGG pathway of their KEGG reaction, so a group may be only a fragment of its pathway. Arrows are two-way because the pipeline did not curate directions.

reaction | equation | compartment | EC | gene rule | PMID
MNXR4653_i: D-Ribulose-5-phosphate 3-epimerase | D-xylulose 5-phosphate(2-) <=> D-ribulose 5-phosphate(2-) | intracellular | 5.1.3.1 | TPADAL_0945 | -